One subsystem of filtered-Reactions.tbl (DriesClose/Validation-PaRMMoSaHN), a genome-scale metabolic model of an organism or community that the file does not name: 23 reactions and 5 genes.

1. 2,5-dioxopentanoate:NADP+ 5-oxidoreductase, EC 1.2.1.26
   H2O + NADP + 2,5-Dioxopentanoate <-> 2 H+ + 2-Oxoglutarate + NADPH  (cytosol)
   Genes: HFBJIN_04055 or HFBJIN_10130 or HFBJIN_11770 or HFBJIN_13430 or HFBJIN_25270

2. Acetaldehyde:NAD+ oxidoreductase, EC 1.2.1.5
   H2O + NAD + Acetaldehyde -> 2 H+ + NADH + Acetate  (cytosol)
   Genes: HFBJIN_04055 or HFBJIN_10130 or HFBJIN_11770 or HFBJIN_13430 or HFBJIN_25270

3. 3-aminopropanal:NAD+ oxidoreductase, EC 1.2.1.19, 1.5.1.35
   2 H+ + NADH + beta-Alanine <-> H2O + NAD + 3-Aminopropanal  (cytosol)
   Genes: HFBJIN_04055 or HFBJIN_10130 or HFBJIN_11770 or HFBJIN_13430 or HFBJIN_25270

4. D-Glyceraldehyde:NAD+ oxidoreductase, EC 1.2.1.3, 1.1.1.70
   H2O + NAD + D-Glyceraldehyde -> 2 H+ + NADH + Glycerate  (cytosol)
   Genes: HFBJIN_04055 or HFBJIN_10130 or HFBJIN_11770 or HFBJIN_13430 or HFBJIN_25270

5. 4-Aminobutyraldehyde:NAD+ oxidoreductase, EC 1.2.1.3, 1.1.1.70
   H2O + NADP + 4-Aminobutanal -> 2 H+ + NADPH + GABA  (cytosol)
   Genes: HFBJIN_04055 or HFBJIN_10130 or HFBJIN_11770 or HFBJIN_13430 or HFBJIN_25270

6. 4-aminobutanal:NAD+ 1-oxidoreductase, EC 1.2.1.19, 1.5.1.35
   H2O + NAD + 4-Aminobutanal -> 2 H+ + NADH + GABA  (cytosol)
   Genes: HFBJIN_04055 or HFBJIN_10130 or HFBJIN_11770 or HFBJIN_13430 or HFBJIN_25270

7. Indole-3-acetaldehyde:NAD+ oxidoreductase, EC 1.2.1.3, 1.1.1.70
   H2O + NAD + Indoleacetaldehyde <-> 2 H+ + NADH + Indoleacetate  (cytosol)
   Genes: HFBJIN_04055 or HFBJIN_10130 or HFBJIN_11770 or HFBJIN_13430 or HFBJIN_25270

8. 2-Propyn-1-al:NAD+ oxidoreductase, EC 1.2.1.3, 1.1.1.70
   H2O + NAD + 2-Propyn-1-al <-> 2 H+ + NADH + Propynoate  (cytosol)
   Genes: HFBJIN_04055 or HFBJIN_10130 or HFBJIN_11770 or HFBJIN_13430 or HFBJIN_25270

9. D-Glucuronolactone:NAD+ oxidoreductase, EC 1.2.1.3, 1.1.1.70
   2 H2O + NAD + Glucurone -> 3 H+ + NADH + D-Glucarate  (cytosol)
   Genes: HFBJIN_04055 or HFBJIN_10130 or HFBJIN_11770 or HFBJIN_13430 or HFBJIN_25270

10. 4-Trimethylammoniobutanal:NAD+ 1-oxidoreductase, EC 1.2.1.47
   H2O + NAD + 4-Trimethylammoniobutanal <-> 2 H+ + NADH + gamma-butyrobetaine  (cytosol)
   Genes: HFBJIN_04055 or HFBJIN_10130 or HFBJIN_11770 or HFBJIN_13430 or HFBJIN_25270

11. 3,4-Dihydroxyphenylacetaldehyde:NAD+ oxidoreductase, EC 1.2.1.29
   H2O + NAD + Protocatechuatealdehyde <-> 2 H+ + NADH + Homoprotocatechuate  (cytosol)
   Genes: HFBJIN_04055 or HFBJIN_10130 or HFBJIN_11770 or HFBJIN_13430 or HFBJIN_25270

12. (S)-Methylmalonate semialdehyde:NAD+ oxidoreductase, EC 1.2.1.3, 1.1.1.70
   H2O + NAD + 3-Oxo-2-methylpropanoate <-> 2 H+ + NADH + Methylmalonate  (cytosol)
   Genes: HFBJIN_04055 or HFBJIN_10130 or HFBJIN_11770 or HFBJIN_13430 or HFBJIN_25270

13. Imidazole acetaldehyde:NAD+ oxidoreductase, EC 1.2.1.3, 1.1.1.70
   H2O + NAD + Imidazole acetaldehyde <-> 2 H+ + NADH + 4-Imidazoleacetate  (cytosol)
   Genes: HFBJIN_04055 or HFBJIN_10130 or HFBJIN_11770 or HFBJIN_13430 or HFBJIN_25270

14. 3alpha,7alpha-Dihydroxy-5beta-cholestan-26-al:NAD+ oxidoreductase, EC 1.2.1.3, 1.1.1.70
   H2O + NAD + 3alpha,7alpha-Dihydroxy-5beta-cholestan-26-al <-> 2 H+ + NADH + 3alpha,7alpha-Dihydroxy-5beta-cholestanate  (cytosol)
   Genes: HFBJIN_04055 or HFBJIN_10130 or HFBJIN_11770 or HFBJIN_13430 or HFBJIN_25270

15. 3,4-Dihydroxymandelaldehyde:NAD+ oxidoreductase, EC 1.2.1.5
   H2O + NAD + 3,4-Dihydroxymandelaldehyde <-> 2 H+ + NADH + Dihydroxymandelic acid  (cytosol)
   Genes: HFBJIN_04055 or HFBJIN_10130 or HFBJIN_11770 or HFBJIN_13430 or HFBJIN_25270

16. 3-Methoxy-4-hydroxyphenylglycolaldehyde:NAD+ oxidoreductase, EC 1.2.1.5
   H2O + NAD + 3-Methoxy-4-hydroxyphenylglycolaldehyde <-> 2 H+ + NADH + Vanillylmandelic acid  (cytosol)
   Genes: HFBJIN_04055 or HFBJIN_10130 or HFBJIN_11770 or HFBJIN_13430 or HFBJIN_25270

17. 5-Hydroxyindoleacetaldehyde:NAD+ oxidoreductase, EC 1.2.1.3, 1.1.1.70
   H2O + NAD + 5-Hydroxyindoleacetaldehyde <-> 2 H+ + NADH + 5-Hydroxyindoleacetate  (cytosol)
   Genes: HFBJIN_04055 or HFBJIN_10130 or HFBJIN_11770 or HFBJIN_13430 or HFBJIN_25270

18. N4-Acetylaminobutanal:NAD+ oxidoreductase, EC 1.2.1.3, 1.1.1.70
   H2O + NAD + N4-Acetylaminobutanal <-> 2 H+ + NADH + 4-Acetamidobutanoate  (cytosol)
   Genes: HFBJIN_04055 or HFBJIN_10130 or HFBJIN_11770 or HFBJIN_13430 or HFBJIN_25270

19. Chloroacetaldehyde:NAD+ oxidoreductase, EC 1.2.1.3, 1.1.1.70
   H2O + NAD + 2-Chloroethanal <-> 2 H+ + NADH + Chloroacetic acid  (cytosol)
   Genes: HFBJIN_04055 or HFBJIN_10130 or HFBJIN_11770 or HFBJIN_13430 or HFBJIN_25270

20. Aldehyde:NAD+ oxidoreductase, EC 1.2.1.3, 1.1.1.70
   H2O + NAD + Perillaldehyde <-> 2 H+ + NADH + Perillic acid  (cytosol)
   Genes: HFBJIN_04055 or HFBJIN_10130 or HFBJIN_11770 or HFBJIN_13430 or HFBJIN_25270

21. 1-octanal dehydrogenase (NAD+), EC 1.2.1.3, 1.1.1.70
   H2O + NAD + octanal <-> 2 H+ + NADH + octanoate  (cytosol)
   Genes: HFBJIN_04055 or HFBJIN_10130 or HFBJIN_11770 or HFBJIN_13430 or HFBJIN_25270

22. fatty aldehyde dehydrogenase, EC 1.2.1.3, 1.1.1.70
   H2O + NAD + 1-Octanal <-> 2 H+ + NADH + octanoate  (cytosol)
   Genes: HFBJIN_04055 or HFBJIN_10130 or HFBJIN_11770 or HFBJIN_13430 or HFBJIN_25270

23. 3-Butyn-1-al:NAD+ oxidoreductase, EC 1.2.1.3, 1.1.1.70
   H2O + NAD + 3-Butyn-1-al <-> 2 H+ + NADH + 3-Butynoate  (cytosol)
   Genes: HFBJIN_04055 or HFBJIN_10130 or HFBJIN_11770 or HFBJIN_13430 or HFBJIN_25270

Subsystem: putrescine degradation III